A KEGG organism pathway
Organism: Bacillus amyloliquefaciens IT-45 (Prokaryotes > Bacteria > Bacilli > Bacillus)
Genes are placed on KEGG's reference pathway by orthology. The organism may not use every step.

Reactions
* D-Ornithine <=> 5-Amino-2-oxopentanoic acid. D-Ornithine + 2-Oxo acid <=> 5-Amino-2-oxopentanoic acid + D-Amino acid (R02459, EC 2.6.1.21). Catalysed by D-alanine transaminase: KSO_014925.
* D-Arginine <=> 5-Guanidino-2-oxopentanoate. D-Arginine + 2-Oxo acid <=> 5-Guanidino-2-oxopentanoate + D-Amino acid (R02924, EC 2.6.1.21). Catalysed by D-alanine transaminase: KSO_014925.
* L-Arginine <=> D-Arginine (R00567, EC 5.1.1.10). Catalysed by amino-acid racemase: KSO_017005.
* L-Alanine <=> D-Alanine (R00401, EC 5.1.1.1). Catalysed by alanine racemase: KSO_008110, alr (KSO_017210).
* D-Alanine <=> Pyruvate. D-Alanine + 2-Oxoglutarate <=> Pyruvate + D-Glutamate (R01148, EC 2.6.1.21). Catalysed by D-alanine transaminase: KSO_014925.
* D-Alanine => D-Alanyl-D-alanine. ATP + 2 D-Alanine <=> ADP + Orthophosphate + D-Alanyl-D-alanine (R01150, EC 6.3.2.4). Catalysed by D-alanine-D-alanine ligase: ddl (KSO_017255).
* D-Alanine <=> Pyruvate. D-Amino acid + Pyruvate <=> 2-Oxo acid + D-Alanine (R01344, EC 2.6.1.21). Catalysed by D-alanine transaminase: KSO_014925.
* D-Alanine => O-D-Alanyl-poly(ribitol phosphate). ATP + D-Alanine + Poly(ribitol phosphate) <=> AMP + Diphosphate + O-D-Alanyl-poly(ribitol phosphate) (R02718, EC 6.1.1.13). Catalysed by D-alanine--poly(phosphoribitol) ligase subunit 1: KSO_001245; D-alanine--poly(phosphoribitol) ligase subunit 2: KSO_001235.
* L-Glutamine <=> D-Glutamine (R00579, EC 5.1.1.10). Catalysed by amino-acid racemase: KSO_017005.
* D-Glutamine => D-Glutamate. D-Glutamine + H2O <=> D-Glutamate + Ammonia (R01579, EC 3.5.1.2). Catalysed by glutaminase: KSO_018260, KSO_012030; phosphoribosylformylglycinamidine synthase subunit PurQ / glutaminase: KSO_016335.
* D-Glutamate => UDP-N-acetylmuramoyl-L-alanyl-D-glutamate. ATP + UDP-N-acetylmuramoyl-L-alanine + D-Glutamate <=> ADP + Orthophosphate + UDP-N-acetylmuramoyl-L-alanyl-D-glutamate (R02783, EC 6.3.2.9). Catalysed by UDP-N-acetylmuramoylalanine--D-glutamate ligase: murD (KSO_011835).
* N-Acetyl-D-glutamate <=> N-Acetyl-L-glutamate (R13097, EC 5.1.1.25). Catalysed by L-Ala-D/L-Glu epimerase / N-acetyl-D-glutamate racemase: KSO_012970.
* L-Glutamate <=> D-Glutamate (R00260, EC 5.1.1.3). Catalysed by glutamate racemase: KSO_006320.
* L-Serine <=> D-Serine (R00589, EC 5.1.1.10). Catalysed by amino-acid racemase: KSO_017005.
* D-Serine <=> Pyruvate. D-Serine <=> Pyruvate + Ammonia (R00221, EC 4.3.1.18). Catalysed by D-serine dehydratase: KSO_008445.
* L-Ornithine <=> D-Ornithine (R00672, EC 5.1.1.10). Catalysed by amino-acid racemase: KSO_017005.
* D-Phenylalanine <=> Phenylpyruvate. D-Phenylalanine + 2-Oxoglutarate <=> Phenylpyruvate + D-Glutamate (R01582, EC 2.6.1.21). Catalysed by D-alanine transaminase: KSO_014925.
* L-Cysteine <=> D-Cysteine (R00903, EC 5.1.1.10). Catalysed by amino-acid racemase: KSO_017005.
* LL-2,6-Diaminoheptanedioate <=> meso-2,6-Diaminoheptanedioate (R02735, EC 5.1.1.7). Catalysed by diaminopimelate epimerase: dapF (KSO_004495).
* meso-2,6-Diaminoheptanedioate => L-Lysine. meso-2,6-Diaminoheptanedioate <=> L-Lysine + CO2 (R00451, EC 4.1.1.20). Catalysed by diaminopimelate decarboxylase: KSO_008665.
* L-Lysine <=> D-Lysine (R00460, EC 5.1.1.10). Catalysed by amino-acid racemase: KSO_017005.
* D-Lysine => 6-Amino-2-oxohexanoate. D-Lysine + 2-Oxo acid <=> 6-Amino-2-oxohexanoate + D-Amino acid (R02851, EC 2.6.1.21). Catalysed by D-alanine transaminase: KSO_014925.

Name of this pathway: D-Amino acid metabolism - Bacillus amyloliquefaciens IT-45
KEGG pathway bami00470
Class: Metabolism > Metabolism of other amino acids
